Lysine biosynthesis in Lactobacillus helveticus
Subsystem of Lactobacillus helveticus strain UC1156 (Tjmoutinho/Lactobacillus), a genome-scale metabolic model of Lactobacillus helveticus. It holds 6 reactions and 5 genes.
The model file names no subsystems; reactions are grouped by the subsystem or pathway that their identifiers have in BiGG, VMH, KEGG or MetaCyc, so a group may be only a fragment of its pathway.

1. N6-Acetyl-LL-2,6-diaminoheptanedioate amidohydrolase (rxn01972_c), EC 3.5.1.47
   H2O + N-acetyl-LL-2,6-diaminopimelate <=> Acetate + LL-2,6-Diaminopimelate  (cytosol)
   Genes: 1587__SBML_DOTVSBML_DOT__peg_._1834 or 1587__SBML_DOTVSBML_DOT__peg_._1835 or 1587__SBML_DOTVSBML_DOT__peg_._1836

2. rxn03012 (rxn03012_c), EC 3.5.99.-
   L-2-Amino-6-oxopimelate => H2O + H+ + tetrahydrodipicolinate  (cytosol)

3. Acetyl-CoA:L-2,3,4,5-tetrahydrodipicolinate N2-acetyltransferase (rxn03030_c), EC 2.3.1.89
   H2O + Acetyl-CoA + tetrahydrodipicolinate <=> CoA + L-2-Acetamido-6-oxopimelate  (cytosol)
   Genes: 1587__SBML_DOTVSBML_DOT__peg_._1837

4. meso-2,6-diaminoheptanedioate carboxy-lyase (L-lysine-forming) (rxn00313_c), EC 4.1.1.20
   H+ + meso-2,6-Diaminopimelate => CO2 + L-Lysine  (cytosol)
   Genes: 1587__SBML_DOTVSBML_DOT__peg_._1838

5. UDP-N-acetylmuramoyl-L-alanyl-D-glutamate:(L)-meso-2,6-diaminoheptanedioate gamma-ligase (ADP-forming) (rxn02011_c), EC 6.3.2.13
   ATP + meso-2,6-Diaminopimelate + UDP-N-acetylmuramoyl-L-alanyl-D-glutamate => ADP + Phosphate + H+ + UDP-N-acetylmuramoyl-L-alanyl-D-gamma-glutamyl-meso-2-6-diaminopimelate  (cytosol)

6. UDP-N-acetylmuramoyl-L-alanyl-D-glutamyl-meso-2,6-diaminoheptanedioate:D-alanyl-D-alanine ligase(ADP-forming) (rxn03164_c), EC 6.3.2.10, 6.3.2.15
   ATP + Ala-Ala + UDP-N-acetylmuramoyl-L-alanyl-D-gamma-glutamyl-meso-2-6-diaminopimelate => ADP + Phosphate + H+ + UDP-N-acetylmuramoyl-L-alanyl-D-glutamyl-6-carboxy-L-lysyl-D-alanyl- D-alanine  (cytosol)

Genes: 1587__SBML_DOTVSBML_DOT__peg_._1837, 1587__SBML_DOTVSBML_DOT__peg_._1834, 1587__SBML_DOTVSBML_DOT__peg_._1835, 1587__SBML_DOTVSBML_DOT__peg_._1836, 1587__SBML_DOTVSBML_DOT__peg_._1838